One subsystem of CFT073 (PaulineGHG/aucomana), a genome-scale metabolic model of an organism or community that the file does not name: 3 reactions and 10 genes.

- ATP + carbamate <-> carbamoyl phosphate + ADP in the cytosol. Carbamate kinase, encoded by (c3452) or (c0444) or (c0041) or (c0635) or (c0040) or (c5349) or (c4764).
- L-ornithine + carbamoyl phosphate <-> H+ + L-citrulline + phosphate in the cytosol. Ornithine carbamoyltransferase, encoded by (c5348 and c5353) or (c3448) or (c5353) or (c5348).
- carbamate + 2 H+ -> CO2 + ammonium in the cytosol. cyanase, no gene assigned.

Genes: c5348, c5353, c3448, c3452, c0444, c0041, c0635, c0040, c5349, c4764

Subsystem: L-citrulline degradation